Lactobacillus casei 21/1 (Tjmoutinho/Lactobacillus): Exchange and demand reactions
Organism: Lacticaseibacillus casei 21/1
107 reactions.

Boundary reactions, extracellular, both ways: H+; L-methionine R-oxide; Pb; Glycine; L-alanylglycine; ala-L-Thr-L; ala-L-glu-L; Salicin; Cd2+; GLUM; D-Fructose; Glycerol-3-phosphate; H2O; Cu2+; D-Mannitol; Cys-Gly; GLCN; NH3; hexanesulfonate; Fe2+; Maltose; Glycerol; Gly-Met; Phosphate; L-Methionine; Choline sulfate; Zn2+; Choline; ala-L-asp-L; Sucrose; Melibiose; ethanesulfonate; Dulcose; Taurine; 2-keto-3-deoxygluconate; Gly-Phe; D-Serine; L-Serine; D-Methionine; N-Acetyl-D-glucosamine; Butyro-betaine; Gly-Cys; Ursin; XAN; Gly-Gln; Allantoin; Riboflavin; Amylotriose; Sorbitol; D-Alanine; Cytosine; Mg; D-Mannose; Thiamin; Thyminose; Isethionate; butanesulfonate; L-Lysine; BET; Gly-Tyr; fe3; Na+; Mn2+; Co2+; ARSENOBETAINE; L-Methionine S-oxide; Hg2+; Ala-Leu; L-Cysteate; gly-asp-L; D-Glucose; MOPS; TRHL; D-Ribose; crotonobetaine; Sulfoacetate; gly-pro-L; Maltohexaose; Gly-Leu; O2; gly-glu-L; methanesulfonate; Ala-Gln; Uracil; L-Glutamine; met-L-ala-L; gly-asn-L; K+; Ala-His; CELB; L-Inositol; CO2; ocdca; Heme; Folate; Ca2+; Spermidine; L-Isoleucine; L-Tryptophan; Sulfate; L-Valine; L-Arginine; Nicotinamide ribonucleotide; Cl-; PAN; Menaquinone 7.

Boundary reactions, cytosol, both ways: Biomass.